SRR9205724.asm1 (Gibbons-Lab/2021_microbiome_course_data): Sterol Biosynthesis
Organism: an organism or community that the file does not name
4 reactions and 1 gene.
The model file names no subsystems; reactions are grouped by the subsystem or pathway that their identifiers have in BiGG, VMH, KEGG or MetaCyc, so a group may be only a fragment of its pathway.

1. Hydroxymethylglutaryl CoA reductase, EC 1.1.1.34
   Coenzyme A + R Mevalonate + 2 Nicotinamide adenine dinucleotide phosphate <-> 2 H+ + Hydroxymethylglutaryl CoA + 2 Nicotinamide adenine dinucleotide phosphate - reduced  (cytosol)

2. Mevalonate kinase  atp, EC 2.7.1.36
   ATP + R Mevalonate -> R 5 Phosphomevalonate + ADP + H+  (cytosol)
   Genes: k141_67_12

3. Phosphomevalonate kinase, EC 2.7.4.2
   R 5 Phosphomevalonate + ATP -> R 5 Diphosphomevalonate + ADP  (cytosol)

4. Diphosphomevalonate decarboxylase, EC 4.1.1.33
   R 5 Diphosphomevalonate + ATP -> ADP + CO2 + Isopentenyl diphosphate + Phosphate  (cytosol)